Ubiquinone and other terpenoid-quinone biosynthesis in Escherichia coli str clone D i14
Subsystem of AGORA2 Escherichia coli str clone D i14, a genome-scale metabolic model of Escherichia coli str clone D i14, version 2.01. It holds 28 reactions and 17 genes.

reaction | equation | compartment | EC | gene rule | PMID
oxidoreductase | 2-Octaprenyl-3-methyl-6-methoxy-1,4-benzoquinone + NADPH + O2 => H2O + NADP+ + 2-Octaprenyl-3-methyl-5-hydroxy-6-methoxy-1,4-benzoquinone | cytosol | 1.14.13.- | 885275.3.696_16.peg | -
3-demethylubiquinone-9 3-o-methyltransferase | S-Adenosyl-L-methionine + 2-Octaprenyl-3-methyl-5-hydroxy-6-methoxy-1,4-benzoquinone <=> S-Adenosyl-L-homocysteine + Ubiquinone-8 | cytosol | 2.1.1.64 | 885275.3.2461_11.peg or 885275.3.2461_11.peg | -
S-adenosylmethione,2-demthylmenaquinone methyltransferase (menaquinone 7) | S-Adenosyl-L-homocysteine + Menaquinol 7 + NADP+ => 2-Demethylmenaquinone 7 + S-Adenosyl-L-methionine + NADPH | cytosol | - | - | -
1,4-dihydroxy-2-naphthoate polyprenyltransferase | 2-Demethylmenaquinone 7 + CO2 + NADH + Diphosphate => 1,4-Dihydroxy-2-naphthoate + all-trans-Heptaprenyl diphosphate + NAD+ | cytosol | 2.5.1.74 | - | -
1,4-dihydroxy-2-naphthoate octaprenyltransferase | 1,4-Dihydroxy-2-naphthoate + all-trans-Octaprenyl diphosphate => 2-Demethylmenaquinone 8 + CO2 + H+ + Diphosphate | cytosol | - | 885275.3.4279.peg | -
S-adenosylmethione:2-demthylmenaquinone methyltransferase (menaquinone 8) | 2-Demethylmenaquinone 8 + S-Adenosyl-L-methionine <=> S-Adenosyl-L-homocysteine + H+ + Menaquinone 8 | cytosol | - | 885275.3.4186.peg | -
1,4-dihydroxy-2-naphthoate octaprenyltransferase | 1,4-Dihydroxy-2-naphthoate + H+ + all-trans-Octaprenyl diphosphate => 2-Demethylmenaquinol 8 + CO2 + Diphosphate | cytosol | 2.5.1.74 | - | -
S-adenosylmethione:2-demthylmenaquinole methyltransferase (menaquinone 8) | 2-Demethylmenaquinol 8 + S-Adenosyl-L-methionine => S-Adenosyl-L-homocysteine + H+ + Menaquinol 8 | cytosol | 2.1.1.163 | - | -
3-Dimethylubiquinonol 3-methyltransferase | 2-Octaprenyl-3-methyl-5-hydroxy-6-methoxy-1,4-benzoquinol + S-Adenosyl-L-methionine => S-Adenosyl-L-homocysteine + H+ + Ubiquinol-8 | cytosol | 2.1.1.64 | - | -
2-octaprenyl-6-hydroxyphenol methylase | 2-Octaprenyl-6-hydroxyphenol + S-Adenosyl-L-methionine => 2-Octaprenyl-6-methoxyphenol + S-Adenosyl-L-homocysteine + H+ | cytosol | 2.1.1.222, 2.1.1.64 | 885275.3.2461_11.peg or 885275.3.2461_11.peg | -
2-octaprenyl-6-methoxyphenol hydroxylase | 2-Octaprenyl-6-methoxyphenol + O2 => 2-Octaprenyl-6-methoxy-1,4-benzoquinone + H2O | cytosol | 1.14.13.- | 885275.3.3074.peg | -
2-octaprenyl-6-methoxyphenol hydroxylase (anaerobic) | 2-Octaprenyl-6-methoxyphenol + 2 ATP + 3 H2O + NAD+ => 2-Octaprenyl-6-methoxy-1,4-benzoquinol + 2 ADP + 3 H+ + NADH + 2 phosphate | cytosol | 1.14.13.- | - | -
2-Octaprenyl-6-methoxy-benzoquinol methylase | 2-Octaprenyl-6-methoxy-1,4-benzoquinol + S-Adenosyl-L-methionine => 2-Octaprenyl-3-methyl-6-methoxy- 1,4-benzoquinol + S-Adenosyl-L-homocysteine + H+ | cytosol | 2.1.1.201 | - | -
2-Octaprenyl-3-methyl-6-methoxy-1,4-benzoquinol hydroxylase (anaerobic) | 2-Octaprenyl-3-methyl-6-methoxy- 1,4-benzoquinol + 2 ATP + 3 H2O + NAD+ => 2-Octaprenyl-3-methyl-5-hydroxy-6-methoxy-1,4-benzoquinol + 2 ADP + 3 H+ + NADH + 2 phosphate | cytosol | 1.14.13.- | - | -
Chorismate pyruvate lyase | chorismate => 4-hydroxybenzoate + Pyruvate | cytosol | 4.1.3.40 | 885275.3.4395_1.peg | -
Hydroxybenzoate octaprenyltransferase | 4-hydroxybenzoate + all-trans-Octaprenyl diphosphate => 3-Octaprenyl-4-hydroxybenzoate + Diphosphate | cytosol | 2.5.1.39 | 885275.3.4396_4.peg | -
Octaprenyl-hydroxybenzoate decarboxylase | 3-Octaprenyl-4-hydroxybenzoate + H+ => 2-Octaprenylphenol + CO2 | cytosol | 4.1.1.- | 885275.3.4194_6.peg | -
R04987 | 2-Octaprenylphenol + H+ + NADPH + O2 => 2-Octaprenyl-6-hydroxyphenol + H2O + NADP+ | cytosol | 1.14.13.- | 885275.3.3073.peg | -
2-Octaprenylphenol hydroxylase (anaerobic) | 2-Octaprenylphenol + 2 ATP + 3 H2O + NAD+ => 2-Octaprenyl-6-hydroxyphenol + 2 ADP + 3 H+ + NADH + 2 phosphate | cytosol | - | - | -
2 succinyl 6 hydroxy 2 4 cyclohexadiene 1 carboxylate synthase | 2-Oxoglutarate + H+ + Isochorismate <=> 2-Succinyl-6-hydroxy-2,4-cyclohexadiene-1-carboxylate + CO2 + Pyruvate | cytosol | 4.2.99.20, 2.2.1.9 | - | -
O-succinylbenzoate-CoA synthase | 2-Succinyl-6-hydroxy-2,4-cyclohexadiene-1-carboxylate => H2O + o-Succinylbenzoate | cytosol | 4.2.1.- | 885275.3.2492.peg | -
o-succinylbenzoate-CoA ligase | ATP + CoA + o-Succinylbenzoate => AMP + Diphosphate + O-Succinylbenzoyl-CoA | cytosol | 6.2.1.26 | 885275.3.2491.peg | -
1,4-dihydroxy-2-naphthoyl-CoA synthase | H+ + O-Succinylbenzoyl-CoA => 1,4-Dihydroxy-2-naphthoyl-CoA + H2O | cytosol | - | I14_RS12935 | -
1,4-dihydroxy-2-naphthoyl-CoA hydrolase | 1,4-Dihydroxy-2-naphthoyl-CoA + H2O => CoA + 1,4-Dihydroxy-2-naphthoate + H+ | cytosol | - | 885275.3.1826.peg | -
naphthoate synthase | O-Succinylbenzoyl-CoA => CoA + 1,4-Dihydroxy-2-naphthoate | cytosol | 4.1.3.36 | 885275.3.2493.peg | -
isochorismate synthase | chorismate <=> Isochorismate | cytosol | 5.4.99.6 | 885275.3.2496.peg | -
2-succinyl-5-enolpyruvyl-6-hydroxy-3-cyclohexene-1-carboxylic-acid synthase | 2-Oxoglutarate + H+ + Isochorismate => 2-Succinyl-5-enolpyruvyl-6-hydroxy-3-cyclohexene-1-carboxylate + CO2 | cytosol | 2.2.1.9 | 885275.3.2495.peg | -
2-succinyl-6-hydroxy-2,4-cyclohexadiene-1-carboxylate synthase | 2-Succinyl-5-enolpyruvyl-6-hydroxy-3-cyclohexene-1-carboxylate => 2-Succinyl-6-hydroxy-2,4-cyclohexadiene-1-carboxylate + Pyruvate | cytosol | 4.2.99.20 | 885275.3.2494.peg | -

Genes: 885275.3.696_16.peg, 885275.3.3074.peg, 885275.3.4186.peg, 885275.3.4395_1.peg, 885275.3.4279.peg, I14_RS12935, 885275.3.2461_11.peg, 885275.3.4396_4.peg, 885275.3.2496.peg, 885275.3.1826.peg, 885275.3.3073.peg, 885275.3.2493.peg, 885275.3.4194_6.peg, 885275.3.2495.peg, 885275.3.2494.peg, 885275.3.2491.peg, 885275.3.2492.peg